Oxidative Phosphorylation in an organism or community that the file does not name
Subsystem of SRR9275330.asm1 (Gibbons-Lab/2021_microbiome_course_data), a genome-scale metabolic model of an organism or community that the file does not name. It holds 13 reactions and 18 genes.
The model file names no subsystems; reactions are grouped by the subsystem or pathway that their identifiers have in BiGG, VMH, KEGG or MetaCyc, so a group may be only a fragment of its pathway.

1. ATP synthase (four protons for one ATP) (periplasm), EC 3.6.3.14
   ADP [cytosol] + 4 H+ [periplasm] + Phosphate [cytosol] <-> ATP [cytosol] + H2O [cytosol] + 3 H+ [cytosol]
   Genes: (k141_30_100 and k141_30_101 and k141_30_102) or (k141_30_100 and k141_30_102 and k141_30_106) or (k141_30_100 and k141_30_101 and k141_30_102 and k141_30_106)

2. Calcium transport via ABC system, EC 3.6.3.8
   ATP [cytosol] + Calcium [extracellular space] + H2O [cytosol] -> ADP [cytosol] + Calcium [cytosol] + H+ [cytosol] + Phosphate [cytosol]
   Genes: k141_33_16 or k141_62_111

3. Cytochrome oxidase bd (menaquinol-8: 2 protons) (periplasm)
   2 H+ [cytosol] + Menaquinol 8 [cytosol] + 0.5 O2 [cytosol] -> H2O [cytosol] + 2 H+ [periplasm] + Menaquinone 8 [cytosol]
   Genes: k141_30_6 and k141_49_66

4. NADH dehydrogenase (ubiquinone-8 )
   H+ + NADH + Ubiquinone-8 -> NAD+ + Ubiquinol-8  (cytosol)
   Genes: k141_31_55

5. NADPH Quinone Reductase (Ubiquinone-8)
   H+ + NADPH + Ubiquinone-8 -> NADP+ + Ubiquinol-8  (cytosol)
   Genes: k141_31_55

6. NAD transhydrogenase, EC 1.6.1.1, 1.6.1.2, 1.6.1.3
   NAD+ + NADPH -> NADH + NADP+  (cytosol)
   Genes: k141_58_118 or (k141_58_118 and k141_58_120) or (k141_58_118 and k141_58_119 and k141_58_120)

7. Polyphosphate kinase
   ATP + Phosphate -> ADP + Diphosphate  (cytosol)
   Genes: k141_25_103 or k141_49_26

8. Polyphosphate kinase
   ATP + Diphosphate -> ADP + Inorganic triphosphate  (cytosol)
   Genes: k141_25_103 or k141_49_26

9. Succinate dehyrdogenase
   FADH2 + Ubiquinone-8 -> FAD + Ubiquinol-8  (cytosol)
   Genes: k141_58_28

10. Succinate dehydrogenase (irreversible)
   Ubiquinone-8 + Succinate -> Fumarate + Ubiquinol-8  (cytosol)
   Genes: k141_58_28

11. Tetrathionate Dehydrogenase ubiquinone 8  periplasm
   Ubiquinol-8 [cytosol] + Tetrathionate [periplasm] -> 2 H+ [periplasm] + Ubiquinone-8 [cytosol] + 2 Thiosulfate [periplasm]

12. NAD(P) transhydrogenase (periplasm), EC 1.6.1.1
   2 H+ [periplasm] + NADH [cytosol] + NADP+ [cytosol] -> 2 H+ [cytosol] + NAD+ [cytosol] + NADPH [cytosol]
   Genes: k141_58_118 and k141_58_120

13. Thioredoxin reductase (NADPH), EC 1.6.4.5, 1.8.1.9
   H+ + NADPH + Oxidized thioredoxin -> NADP+ + Reduced thioredoxin  (cytosol)
   Genes: k141_17_14 or k141_33_48 or k141_34_13 or (k141_17_14 and k141_33_48)